Carbohydrates and related molecules in Curtobacterium flaccumfaciens UCD AKU
Subsystem of EMBL GEMs Curtobacterium flaccumfaciens UCD AKU, a genome-scale metabolic model of Curtobacterium flaccumfaciens UCD AKU. It holds 7 reactions and 4 genes.
The model file names no subsystems; reactions are grouped by the subsystem or pathway that their identifiers have in BiGG, VMH, KEGG or MetaCyc, so a group may be only a fragment of its pathway.

1. Arabinose reductase, EC 1.1.1.2, 1.1.1.21
   L-Arabinose + H+ + Nicotinamide adenine dinucleotide phosphate - reduced <=> Nicotinamide adenine dinucleotide phosphate + L Arabinitol  (cytosol)
   Genes: WP_017886899.1 or WP_017887869.1

2. Beta glucosidase  cellobiose, EC 3.2.1.21, 3.2.1.74
   H2O + Cellobiose => 2 D-Glucose  (extracellular space)
   Genes: WP_031259364.1

3. Beta glucosidase  methyl alpha D glucoside, EC 3.2.1.21
   H2O + Alpha Methyl D glucoside => D-Glucose + Methanol  (extracellular space)
   Genes: WP_031259364.1

4. Beta glucosidase, EC 3.2.1.21
   H2O + Beta Methylglucoside => D-Glucose + Methanol  (extracellular space)
   Genes: WP_031259364.1

5. Inositol catabolic reactions  lumped
   ATP + 2-Inosose => ADP + Dihydroxyacetone phosphate + 2 H+ + Malonate semialdehyde  (cytosol)

6. Alpha N arabinofuranosidase
   3 H2O + Alpha L Arabinan => 3 L-Arabinose  (extracellular space)
   Genes: WP_017888376.1

7. B phosphoglucomutase, EC 5.4.2.6
   Beta D glucose 6 phosphate <=> Beta D Glucose 1 phosphate  (cytosol)

Genes: WP_017886899.1, WP_017887869.1, WP_031259364.1, WP_017888376.1